modelKMX_Amylase (edkerk/pcSecYeastSpecies): Transport (part 67 of 102)
Organism: an organism or community that the file does not name
21476 reactions and 269 genes.
The model file names no subsystems; reactions are grouped by the subsystem or pathway that their identifiers have in BiGG, VMH, KEGG or MetaCyc, so a group may be only a fragment of its pathway.

- KLMA_70145_folding [cell envelope] => r 1398 24 fwd complex [cytoplasm]. r_1398_24_fwd_complex_formation, no gene assigned.
- KLMA_70145_folding [cell envelope] => r 1398 24 rvs complex [cytoplasm]. r_1398_24_rvs_complex_formation, no gene assigned.
- KLMA_70145_folding [cell envelope] => r 1426 16 fwd complex [cytoplasm]. r_1426_16_fwd_complex_formation, no gene assigned.
- KLMA_70145_folding [cell envelope] => r 1426 16 rvs complex [cytoplasm]. r_1426_16_rvs_complex_formation, no gene assigned.
- KLMA_70145_folding [cell envelope] => r 1434 16 fwd complex [cytoplasm]. r_1434_16_fwd_complex_formation, no gene assigned.
- KLMA_70145_folding [cell envelope] => r 1434 16 rvs complex [cytoplasm]. r_1434_16_rvs_complex_formation, no gene assigned.
- KLMA_70145_folding [cell envelope] => r 1562 26 fwd complex [cytoplasm]. r_1562_26_fwd_complex_formation, no gene assigned.
- KLMA_70145_folding [cell envelope] => r 1562 26 rvs complex [cytoplasm]. r_1562_26_rvs_complex_formation, no gene assigned.
- KLMA_70145_folding [cell envelope] => r 1568 26 fwd complex [cytoplasm]. r_1568_26_fwd_complex_formation, no gene assigned.
- KLMA_70145_folding [cell envelope] => r 1568 26 rvs complex [cytoplasm]. r_1568_26_rvs_complex_formation, no gene assigned.
- KLMA_70145_folding [cell envelope] => r 1569 26 fwd complex [cytoplasm]. r_1569_26_fwd_complex_formation, no gene assigned.
- KLMA_70145_folding [cell envelope] => r 1569 26 rvs complex [cytoplasm]. r_1569_26_rvs_complex_formation, no gene assigned.
- H2O [cytoplasm] + KLMA 70152 translocate 3 [cytoplasm] => KLMA_70152 [endoplasmic reticulum] + KLMA_70152_sp [endoplasmic reticulum]. KLMA_70152 Signal peptidase, no gene assigned.
- dolichyl D-mannosyl phosphate [endoplasmic reticulum] + KLMA_70152 [endoplasmic reticulum] => dolichyl phosphate[endoplasmic reticulum] + KLMA_70152_OG_M1 [endoplasmic reticulum]. KLMA_70152_OG_EROG_Pmt2p_Pmt5p_Pmt1p_Pmt6p_Pmt4p_Pmt3p_complex ER O-glycosylation, no gene assigned.
- Glucose(3)Mannose(9)GlucoseNAc(2)-PP-dolichol [endoplasmic reticulum] + KLMA_70152_OG_M1 [endoplasmic reticulum] => dolichyl phosphate[endoplasmic reticulum] + KLMA_70152_OG_M1_G3M9 [endoplasmic reticulum]. KLMA_70152_OG_M1_ERNG_NG_OSTC_complex ER N-glycosylation, no gene assigned.
- KLMA_70152_sp [endoplasmic reticulum] => KLMA 70152 sp [cytoplasm]. KLMA_70152_export sp to cytosol, no gene assigned.
- 8 Ubiquitin for Transfer [cytoplasm] + KLMA_70152_OG_M1_M9_misf_G5 [endoplasmic reticulum] => 8 Ubiquitin [cytoplasm] + KLMA 70152 OG M1 M9 misf G6 [cytoplasm]. KLMA_70152_OG_M1_M9_Survaliancecplx formation of misfoled protein_Yos9p_Hrd1p_Hrd3p, no gene assigned.
- KLMA 70152 OG M1 M9 misf G6 [cytoplasm] => 2 N-acetyl-alpha-D-glucosamine 1-phosphate [cytoplasm] + 8 D-mannose [endoplasmic reticulum] + KLMA 70152 misfolding [cytoplasm]. KLMA 70152 OG M1 M9 ERAD sec Dsk2p Rad23p Png1p Uba1p complex, no gene assigned.
- 4 H2O [cytoplasm] + 4 GTP [cytoplasm] + KLMA 70152 OG M1 M8 GNG G4 GOG G2 mature[Golgi] [Golgi] => 4 H+ [cytoplasm] + 4 phosphate [cytoplasm] + 4 GDP [cytoplasm] + KLMA_70152_folding [vacuolar membrane]. KLMA_70152_OG_M1_M8_GNG_G4_GOG_G2_mature_Direct vacuol transit pathway_Apl6p_Aps3p_Apm3p_Apl5p_Vam3p_Clc1p_Chc1p_Arf1p_Swa2p_Vps1p, no gene assigned.
- KLMA_70152_folding [vacuolar membrane] => r 1318 6 complex [cytoplasm]. r_1318_6_complex_formation, no gene assigned.
- KLMA_70152_folding [vacuolar membrane] => r 1319 6 fwd complex [cytoplasm]. r_1319_6_fwd_complex_formation, no gene assigned.
- KLMA_70152_folding [vacuolar membrane] => r 1319 6 rvs complex [cytoplasm]. r_1319_6_rvs_complex_formation, no gene assigned.
- KLMA_70152_folding [vacuolar membrane] => r 1327 6 complex [cytoplasm]. r_1327_6_complex_formation, no gene assigned.
- KLMA_70152_folding [vacuolar membrane] => r 1330 6 complex [cytoplasm]. r_1330_6_complex_formation, no gene assigned.
- KLMA_70152_folding [vacuolar membrane] => r 1342 6 complex [cytoplasm]. r_1342_6_complex_formation, no gene assigned.
- KLMA_70152_folding [vacuolar membrane] => r 1354 6 complex [cytoplasm]. r_1354_6_complex_formation, no gene assigned.
- KLMA_70152_folding [vacuolar membrane] => r 1356 4 complex [cytoplasm]. r_1356_4_complex_formation, no gene assigned.
- KLMA_70152_folding [vacuolar membrane] => r 1357 7 complex [cytoplasm]. r_1357_7_complex_formation, no gene assigned.
- KLMA_70152_folding [vacuolar membrane] => r 1358 2 complex [cytoplasm]. r_1358_2_complex_formation, no gene assigned.
- KLMA_70152_folding [vacuolar membrane] => r 1361 6 complex [cytoplasm]. r_1361_6_complex_formation, no gene assigned.
- KLMA_70152_folding [vacuolar membrane] => r 1362 4 complex [cytoplasm]. r_1362_4_complex_formation, no gene assigned.
- KLMA_70152_folding [vacuolar membrane] => r 1363 7 complex [cytoplasm]. r_1363_7_complex_formation, no gene assigned.
- KLMA_70152_folding [vacuolar membrane] => r 1364 6 complex [cytoplasm]. r_1364_6_complex_formation, no gene assigned.
- KLMA_70152_folding [vacuolar membrane] => r 1365 6 complex [cytoplasm]. r_1365_6_complex_formation, no gene assigned.
- KLMA_70152_folding [vacuolar membrane] => r 1367 7 complex [cytoplasm]. r_1367_7_complex_formation, no gene assigned.
- KLMA_70152_folding [vacuolar membrane] => r 1368 4 complex [cytoplasm]. r_1368_4_complex_formation, no gene assigned.
- KLMA_70152_folding [vacuolar membrane] => r 1369 6 complex [cytoplasm]. r_1369_6_complex_formation, no gene assigned.
- KLMA_70152_folding [vacuolar membrane] => r 1371 6 complex [cytoplasm]. r_1371_6_complex_formation, no gene assigned.
- KLMA_70152_folding [vacuolar membrane] => r 1373 6 complex [cytoplasm]. r_1373_6_complex_formation, no gene assigned.
- KLMA_70152_folding [vacuolar membrane] => r 1374 6 complex [cytoplasm]. r_1374_6_complex_formation, no gene assigned.
- KLMA_70152_folding [vacuolar membrane] => r 1375 6 complex [cytoplasm]. r_1375_6_complex_formation, no gene assigned.
- KLMA_70152_folding [vacuolar membrane] => r 1376 6 complex [cytoplasm]. r_1376_6_complex_formation, no gene assigned.
- KLMA_70152_folding [vacuolar membrane] => r 1377 7 complex [cytoplasm]. r_1377_7_complex_formation, no gene assigned.
- KLMA_70152_folding [vacuolar membrane] => r 1378 7 complex [cytoplasm]. r_1378_7_complex_formation, no gene assigned.
- KLMA_70152_folding [vacuolar membrane] => r 1379 6 complex [cytoplasm]. r_1379_6_complex_formation, no gene assigned.
- KLMA_70152_folding [vacuolar membrane] => r 1401 6 complex [cytoplasm]. r_1401_6_complex_formation, no gene assigned.
- KLMA_70152_folding [vacuolar membrane] => r 1402 6 complex [cytoplasm]. r_1402_6_complex_formation, no gene assigned.
- KLMA_70152_folding [vacuolar membrane] => r 1403 6 complex [cytoplasm]. r_1403_6_complex_formation, no gene assigned.
- KLMA_70152_folding [vacuolar membrane] => r 1559 6 complex [cytoplasm]. r_1559_6_complex_formation, no gene assigned.
- KLMA_70152_folding [vacuolar membrane] => r 1560 6 complex [cytoplasm]. r_1560_6_complex_formation, no gene assigned.
- KLMA 70175 peptide [cytoplasm] => KLMA 70175 peptide [mitochondrion]. Importing KLMA_70175 into m, no gene assigned.
- KLMA 70175 subunit [mitochondrion] => KLMA 70175 subunit [cytoplasm]. export KLMA_70175 subunit from m, no gene assigned.
- KLMA 70184 peptide [cytoplasm] => KLMA 70184 peptide [mitochondrion]. Importing KLMA_70184 into m, no gene assigned.
- KLMA 70184 subunit [mitochondrion] => KLMA 70184 subunit [cytoplasm]. export KLMA_70184 subunit from m, no gene assigned.
- H2O [cytoplasm] + KLMA 70185 translocate 3 [cytoplasm] => KLMA_70185 [endoplasmic reticulum] + KLMA_70185_sp [endoplasmic reticulum]. KLMA_70185 Signal peptidase, no gene assigned.
- Glucose(3)Mannose(9)GlucoseNAc(2)-PP-dolichol [endoplasmic reticulum] + KLMA_70185 [endoplasmic reticulum] => dolichyl phosphate[endoplasmic reticulum] + KLMA_70185_G3M9 [endoplasmic reticulum]. KLMA_70185_ERNG_NG_OSTC_complex ER N-glycosylation, no gene assigned.
- KLMA_70185_sp [endoplasmic reticulum] => KLMA 70185 sp [cytoplasm]. KLMA_70185_export sp to cytosol, no gene assigned.
- 8 Ubiquitin for Transfer [cytoplasm] + KLMA_70185_M9_misf_G5 [endoplasmic reticulum] => 8 Ubiquitin [cytoplasm] + KLMA 70185 M9 misf G6 [cytoplasm]. KLMA 70185 M9 ERADM sec Sbh1p Sss1p Ssh1p Cdc48p Ubx2p Ufd1p Npl4p complex, no gene assigned.
- KLMA 70185 M9 misf G6 [cytoplasm] => 2 N-acetyl-alpha-D-glucosamine 1-phosphate [cytoplasm] + 7 D-mannose [endoplasmic reticulum] + KLMA 70185 misfolding [cytoplasm]. KLMA 70185 M9 ERAD sec Dsk2p Rad23p Png1p Uba1p complex, no gene assigned.
- 2 H2O [cytoplasm] + 2 GTP [cytoplasm] + KLMA 70185 M8 GNG G4 mature[Golgi] [Golgi] => 2 H+ [cytoplasm] + 2 phosphate [cytoplasm] + 2 GDP [cytoplasm] + KLMA 70185 M8 GNG G4 mature COPI G1 [cytoplasm]. KLMA 70185 M8 GNG G4 mature GLER COPI formation Arf1p Gea1p Gea2p Rer1p Erd2p Cop1p Sec26p Sec27p Sec21p Ret2p Sec28p Ret3p, no gene assigned.
- KLMA 70185 M8 GNG G4 mature COPI G1 [cytoplasm] => KLMA_70185_mature [endoplasmic reticulum]. KLMA 70185 M8 GNG G4 mature GLER COPI uncoating and fission Rer1p Ret2p Cop1p Sec27p Sec21p Bet1p, no gene assigned.
- KLMA_70185_mature [endoplasmic reticulum] => KLMA_70185_folding [endoplasmic reticulum membrane]. KLMA_70185_M8_GNG_G4_mature_GLER3_final demand, no gene assigned.
- KLMA_70185_folding [endoplasmic reticulum membrane] => r 0333 complex [cytoplasm]. r_0333_complex_formation, no gene assigned.
- KLMA_70185_folding [endoplasmic reticulum membrane] => r 0334 complex [cytoplasm]. r_0334_complex_formation, no gene assigned.
- 13 ATP [cytoplasm] + 13 H2O [cytoplasm] + KLMA 70186 translocate 3 [cytoplasm] => 13 H+ [cytoplasm] + 13 ADP [cytoplasm] + 13 phosphate [cytoplasm] + KLMA_70186 [endoplasmic reticulum]. KLMA_70186_Post_translation_PSTA_sec_BIP_NEFS_complex, no gene assigned.
- 8 Ubiquitin for Transfer [cytoplasm] + KLMA_70186_misf_G5 [endoplasmic reticulum] => 8 Ubiquitin [cytoplasm] + KLMA 70186 misf G6 [cytoplasm]. KLMA_70186_Survaliancecplx formation of misfoled protein_Yos9p_Hrd1p_Hrd3p, no gene assigned.
- H2O [cytoplasm] + GTP [cytoplasm] + KLMA 70186 mature[Golgi] [Golgi] => H+ [cytoplasm] + phosphate [cytoplasm] + GDP [cytoplasm] + KLMA_70186_folding [cell envelope]. KLMA 70186 mature LDSV Arf1p Sec3p Sec5p Sec6p Sec8p Sec10p Sec15p Exo70p Exo84p Sec4p Chc1p Clc1p, no gene assigned.
- KLMA_70186_folding [cell envelope] => r 1320 3 complex [cytoplasm]. r_1320_3_complex_formation, no gene assigned.
- KLMA_70186_folding [cell envelope] => r 1329 3 complex [cytoplasm]. r_1329_3_complex_formation, no gene assigned.
- KLMA_70186_folding [cell envelope] => r 1351 3 complex [cytoplasm]. r_1351_3_complex_formation, no gene assigned.
- KLMA_70186_folding [cell envelope] => r 1386 3 complex [cytoplasm]. r_1386_3_complex_formation, no gene assigned.
- KLMA_70186_folding [cell envelope] => r 1387 3 complex [cytoplasm]. r_1387_3_complex_formation, no gene assigned.
- H2O [cytoplasm] + KLMA 70191 translocate 3 [cytoplasm] => KLMA_70191 [endoplasmic reticulum] + KLMA_70191_sp [endoplasmic reticulum]. KLMA_70191 Signal peptidase, no gene assigned.
- dolichyl D-mannosyl phosphate [endoplasmic reticulum] + KLMA_70191 [endoplasmic reticulum] => dolichyl phosphate[endoplasmic reticulum] + KLMA_70191_OG_M1 [endoplasmic reticulum]. KLMA_70191_OG_EROG_Pmt2p_Pmt5p_Pmt1p_Pmt6p_Pmt4p_Pmt3p_complex ER O-glycosylation, no gene assigned.
- 10 Glucose(3)Mannose(9)GlucoseNAc(2)-PP-dolichol [endoplasmic reticulum] + KLMA_70191_OG_M1 [endoplasmic reticulum] => 10 dolichyl phosphate[endoplasmic reticulum] + KLMA_70191_OG_M1_G3M9 [endoplasmic reticulum]. KLMA_70191_OG_M1_ERNG_NG_OSTC_complex ER N-glycosylation, no gene assigned.
- KLMA_70191_sp [endoplasmic reticulum] => KLMA 70191 sp [cytoplasm]. KLMA_70191_export sp to cytosol, no gene assigned.
- 8 Ubiquitin for Transfer [cytoplasm] + KLMA_70191_OG_M1_M9_misf_G5 [endoplasmic reticulum] => 8 Ubiquitin [cytoplasm] + KLMA 70191 OG M1 M9 misf G6 [cytoplasm]. KLMA_70191_OG_M1_M9_Survaliancecplx formation of misfoled protein_Yos9p_Hrd1p_Hrd3p, no gene assigned.
- KLMA 70191 OG M1 M9 misf G6 [cytoplasm] => 20 N-acetyl-alpha-D-glucosamine 1-phosphate [cytoplasm] + 71 D-mannose [endoplasmic reticulum] + KLMA 70191 misfolding [cytoplasm]. KLMA 70191 OG M1 M9 ERAD sec Dsk2p Rad23p Png1p Uba1p complex, no gene assigned.
- H2O [cytoplasm] + GTP [cytoplasm] + KLMA 70191 OG M1 M8 GNG G4 GOG G2 mature[Golgi] [Golgi] => H+ [cytoplasm] + phosphate [cytoplasm] + GDP [cytoplasm] + KLMA_70191_folding [cell envelope]. KLMA 70191 OG M1 M8 GNG G4 GOG G2 mature LDSV Arf1p Sec3p Sec5p Sec6p Sec8p Sec10p Sec15p Exo70p Exo84p Sec4p Chc1p Clc1p, no gene assigned.
- KLMA_70191_folding [cell envelope] => r 1222 3 complex [cytoplasm]. r_1222_3_complex_formation, no gene assigned.
- KLMA_70191_folding [cell envelope] => r 1232 3 complex [cytoplasm]. r_1232_3_complex_formation, no gene assigned.
- KLMA_70191_folding [cell envelope] => r 1234 3 complex [cytoplasm]. r_1234_3_complex_formation, no gene assigned.
- KLMA_70191_folding [cell envelope] => r 1236 3 complex [cytoplasm]. r_1236_3_complex_formation, no gene assigned.
- KLMA_70191_folding [cell envelope] => r 1240 3 complex [cytoplasm]. r_1240_3_complex_formation, no gene assigned.
- KLMA_70191_folding [cell envelope] => r 1248 5 complex [cytoplasm]. r_1248_5_complex_formation, no gene assigned.
- KLMA_70191_folding [cell envelope] => r 1260 5 complex [cytoplasm]. r_1260_5_complex_formation, no gene assigned.
- KLMA_70191_folding [cell envelope] => r 1276 3 complex [cytoplasm]. r_1276_3_complex_formation, no gene assigned.
- KLMA_70191_folding [cell envelope] => r 1277 3 complex [cytoplasm]. r_1277_3_complex_formation, no gene assigned.
- KLMA_70191_folding [cell envelope] => r 1278 3 complex [cytoplasm]. r_1278_3_complex_formation, no gene assigned.
- KLMA_70191_folding [cell envelope] => r 1288 3 complex [cytoplasm]. r_1288_3_complex_formation, no gene assigned.
- KLMA_70191_folding [cell envelope] => r 1307 3 complex [cytoplasm]. r_1307_3_complex_formation, no gene assigned.
- KLMA_70191_folding [cell envelope] => r 1308 3 complex [cytoplasm]. r_1308_3_complex_formation, no gene assigned.
- H2O [cytoplasm] + KLMA 70199 translocate 3 [cytoplasm] => KLMA_70199 [endoplasmic reticulum] + KLMA_70199_sp [endoplasmic reticulum]. KLMA_70199 Signal peptidase, no gene assigned.
- dolichyl D-mannosyl phosphate [endoplasmic reticulum] + KLMA_70199 [endoplasmic reticulum] => dolichyl phosphate[endoplasmic reticulum] + KLMA_70199_OG_M1 [endoplasmic reticulum]. KLMA_70199_OG_EROG_Pmt2p_Pmt5p_Pmt1p_Pmt6p_Pmt4p_Pmt3p_complex ER O-glycosylation, no gene assigned.
- 5 Glucose(3)Mannose(9)GlucoseNAc(2)-PP-dolichol [endoplasmic reticulum] + KLMA_70199_OG_M1 [endoplasmic reticulum] => 5 dolichyl phosphate[endoplasmic reticulum] + KLMA_70199_OG_M1_G3M9 [endoplasmic reticulum]. KLMA_70199_OG_M1_ERNG_NG_OSTC_complex ER N-glycosylation, no gene assigned.
- KLMA_70199_sp [endoplasmic reticulum] => KLMA 70199 sp [cytoplasm]. KLMA_70199_export sp to cytosol, no gene assigned.
- 8 Ubiquitin for Transfer [cytoplasm] + KLMA_70199_OG_M1_M9_misf_G5 [endoplasmic reticulum] => 8 Ubiquitin [cytoplasm] + KLMA 70199 OG M1 M9 misf G6 [cytoplasm]. KLMA 70199 OG M1 M9 ERADM sec Sbh1p Sss1p Ssh1p Cdc48p Ubx2p Ufd1p Npl4p complex, no gene assigned.
- KLMA 70199 OG M1 M9 misf G6 [cytoplasm] => 10 N-acetyl-alpha-D-glucosamine 1-phosphate [cytoplasm] + 36 D-mannose [endoplasmic reticulum] + KLMA 70199 misfolding [cytoplasm]. KLMA 70199 OG M1 M9 ERAD sec Dsk2p Rad23p Png1p Uba1p complex, no gene assigned.
- 2 H2O [cytoplasm] + 2 GTP [cytoplasm] + KLMA 70199 OG M1 M8 GNG G4 GOG G2 mature[Golgi] [Golgi] => 2 H+ [cytoplasm] + 2 phosphate [cytoplasm] + 2 GDP [cytoplasm] + KLMA 70199 OG M1 M8 GNG G4 GOG G2 mature COPI G1 [cytoplasm]. KLMA 70199 OG M1 M8 GNG G4 GOG G2 mature GLER COPI formation Arf1p Gea1p Gea2p Rer1p Erd2p Cop1p Sec26p Sec27p Sec21p Ret2p Sec28p Ret3p, no gene assigned.
- KLMA 70199 OG M1 M8 GNG G4 GOG G2 mature COPI G1 [cytoplasm] => KLMA_70199_mature [endoplasmic reticulum]. KLMA 70199 OG M1 M8 GNG G4 GOG G2 mature GLER COPI uncoating and fission Rer1p Ret2p Cop1p Sec27p Sec21p Bet1p, no gene assigned.
- KLMA_70199_mature [endoplasmic reticulum] => KLMA_70199_folding [endoplasmic reticulum membrane]. KLMA_70199_OG_M1_M8_GNG_G4_GOG_G2_mature_GLER3_final demand, no gene assigned.
- KLMA_70199_folding [endoplasmic reticulum membrane] => r 0890 fwd complex [cytoplasm]. r_0890_fwd_complex_formation, no gene assigned.
- KLMA_70199_folding [endoplasmic reticulum membrane] => r 0890 rvs complex [cytoplasm]. r_0890_rvs_complex_formation, no gene assigned.
- KLMA_70199_folding [endoplasmic reticulum membrane] => r 0891 fwd complex [cytoplasm]. r_0891_fwd_complex_formation, no gene assigned.
- KLMA_70199_folding [endoplasmic reticulum membrane] => r 0891 rvs complex [cytoplasm]. r_0891_rvs_complex_formation, no gene assigned.
- H2O [cytoplasm] + KLMA 70202 translocate 3 [cytoplasm] => KLMA_70202 [endoplasmic reticulum] + KLMA_70202_sp [endoplasmic reticulum]. KLMA_70202 Signal peptidase, no gene assigned.
- Glucose(3)Mannose(9)GlucoseNAc(2)-PP-dolichol [endoplasmic reticulum] + KLMA_70202 [endoplasmic reticulum] => dolichyl phosphate[endoplasmic reticulum] + KLMA_70202_G3M9 [endoplasmic reticulum]. KLMA_70202_ERNG_NG_OSTC_complex ER N-glycosylation, no gene assigned.
- KLMA_70202_sp [endoplasmic reticulum] => KLMA 70202 sp [cytoplasm]. KLMA_70202_export sp to cytosol, no gene assigned.
- 8 Ubiquitin for Transfer [cytoplasm] + KLMA_70202_M9_misf_G5 [endoplasmic reticulum] => 8 Ubiquitin [cytoplasm] + KLMA 70202 M9 misf G6 [cytoplasm]. KLMA_70202_M9_Survaliancecplx formation of misfoled protein_Yos9p_Hrd1p_Hrd3p, no gene assigned.
- KLMA 70202 M9 misf G6 [cytoplasm] => 2 N-acetyl-alpha-D-glucosamine 1-phosphate [cytoplasm] + 7 D-mannose [endoplasmic reticulum] + KLMA 70202 misfolding [cytoplasm]. KLMA 70202 M9 ERAD sec Dsk2p Rad23p Png1p Uba1p complex, no gene assigned.
- H2O [cytoplasm] + GTP [cytoplasm] + KLMA 70202 M8 GNG G4 mature[Golgi] [Golgi] => H+ [cytoplasm] + phosphate [cytoplasm] + GDP [cytoplasm] + KLMA_70202_folding [cell envelope]. KLMA 70202 M8 GNG G4 mature LDSV Arf1p Sec3p Sec5p Sec6p Sec8p Sec10p Sec15p Exo70p Exo84p Sec4p Chc1p Clc1p, no gene assigned.
- KLMA_70202_folding [cell envelope] => r 1223 18 complex [cytoplasm]. r_1223_18_complex_formation, no gene assigned.
- KLMA_70202_folding [cell envelope] => r 1225 18 complex [cytoplasm]. r_1225_18_complex_formation, no gene assigned.
- KLMA_70202_folding [cell envelope] => r 1227 17 complex [cytoplasm]. r_1227_17_complex_formation, no gene assigned.
- KLMA_70202_folding [cell envelope] => r 1229 17 complex [cytoplasm]. r_1229_17_complex_formation, no gene assigned.
- KLMA_70202_folding [cell envelope] => r 1231 17 complex [cytoplasm]. r_1231_17_complex_formation, no gene assigned.
- KLMA_70202_folding [cell envelope] => r 1280 17 complex [cytoplasm]. r_1280_17_complex_formation, no gene assigned.
- KLMA_70202_folding [cell envelope] => r 1287 17 complex [cytoplasm]. r_1287_17_complex_formation, no gene assigned.
- KLMA_70202_folding [cell envelope] => r 1290 17 complex [cytoplasm]. r_1290_17_complex_formation, no gene assigned.
- KLMA_70202_folding [cell envelope] => r 1300 16 complex [cytoplasm]. r_1300_16_complex_formation, no gene assigned.
- KLMA_70202_folding [cell envelope] => r 1302 17 complex [cytoplasm]. r_1302_17_complex_formation, no gene assigned.
- 14 ATP [cytoplasm] + 14 H2O [cytoplasm] + KLMA 70214 translocate 3 [cytoplasm] => 14 H+ [cytoplasm] + 14 ADP [cytoplasm] + 14 phosphate [cytoplasm] + KLMA_70214 [endoplasmic reticulum]. KLMA_70214_Post_translation_PSTA_sec_BIP_NEFS_complex, no gene assigned.
- 8 Ubiquitin for Transfer [cytoplasm] + KLMA_70214_misf_G5 [endoplasmic reticulum] => 8 Ubiquitin [cytoplasm] + KLMA 70214 misf G6 [cytoplasm]. KLMA_70214_Survaliancecplx formation of misfoled protein_Yos9p_Hrd1p_Hrd3p, no gene assigned.
- H2O [cytoplasm] + GTP [cytoplasm] + KLMA 70214 mature[Golgi] [Golgi] => H+ [cytoplasm] + phosphate [cytoplasm] + GDP [cytoplasm] + KLMA_70214_folding [cell envelope]. KLMA 70214 mature LDSV Arf1p Sec3p Sec5p Sec6p Sec8p Sec10p Sec15p Exo70p Exo84p Sec4p Chc1p Clc1p, no gene assigned.
- KLMA_70214_folding [cell envelope] => r 1318 2 complex [cytoplasm]. r_1318_2_complex_formation, no gene assigned.
- KLMA_70214_folding [cell envelope] => r 1319 2 fwd complex [cytoplasm]. r_1319_2_fwd_complex_formation, no gene assigned.
- KLMA_70214_folding [cell envelope] => r 1319 2 rvs complex [cytoplasm]. r_1319_2_rvs_complex_formation, no gene assigned.
- KLMA_70214_folding [cell envelope] => r 1322 2 complex [cytoplasm]. r_1322_2_complex_formation, no gene assigned.
- KLMA_70214_folding [cell envelope] => r 1327 2 complex [cytoplasm]. r_1327_2_complex_formation, no gene assigned.
- KLMA_70214_folding [cell envelope] => r 1330 2 complex [cytoplasm]. r_1330_2_complex_formation, no gene assigned.
- KLMA_70214_folding [cell envelope] => r 1332 2 complex [cytoplasm]. r_1332_2_complex_formation, no gene assigned.
- KLMA_70214_folding [cell envelope] => r 1340 2 complex [cytoplasm]. r_1340_2_complex_formation, no gene assigned.
- KLMA_70214_folding [cell envelope] => r 1342 2 complex [cytoplasm]. r_1342_2_complex_formation, no gene assigned.
- KLMA_70214_folding [cell envelope] => r 1345 2 complex [cytoplasm]. r_1345_2_complex_formation, no gene assigned.
- KLMA_70214_folding [cell envelope] => r 1354 2 complex [cytoplasm]. r_1354_2_complex_formation, no gene assigned.
- KLMA_70214_folding [cell envelope] => r 1356 2 complex [cytoplasm]. r_1356_2_complex_formation, no gene assigned.
- KLMA_70214_folding [cell envelope] => r 1357 2 complex [cytoplasm]. r_1357_2_complex_formation, no gene assigned.
- KLMA_70214_folding [cell envelope] => r 1359 2 complex [cytoplasm]. r_1359_2_complex_formation, no gene assigned.
- KLMA_70214_folding [cell envelope] => r 1361 2 complex [cytoplasm]. r_1361_2_complex_formation, no gene assigned.
- KLMA_70214_folding [cell envelope] => r 1362 2 complex [cytoplasm]. r_1362_2_complex_formation, no gene assigned.
- KLMA_70214_folding [cell envelope] => r 1363 2 complex [cytoplasm]. r_1363_2_complex_formation, no gene assigned.
- KLMA_70214_folding [cell envelope] => r 1364 2 complex [cytoplasm]. r_1364_2_complex_formation, no gene assigned.
- KLMA_70214_folding [cell envelope] => r 1365 2 complex [cytoplasm]. r_1365_2_complex_formation, no gene assigned.
- KLMA_70214_folding [cell envelope] => r 1367 2 complex [cytoplasm]. r_1367_2_complex_formation, no gene assigned.
- KLMA_70214_folding [cell envelope] => r 1368 2 complex [cytoplasm]. r_1368_2_complex_formation, no gene assigned.
- KLMA_70214_folding [cell envelope] => r 1369 2 complex [cytoplasm]. r_1369_2_complex_formation, no gene assigned.
- KLMA_70214_folding [cell envelope] => r 1370 2 complex [cytoplasm]. r_1370_2_complex_formation, no gene assigned.
- KLMA_70214_folding [cell envelope] => r 1371 2 complex [cytoplasm]. r_1371_2_complex_formation, no gene assigned.
- KLMA_70214_folding [cell envelope] => r 1373 2 complex [cytoplasm]. r_1373_2_complex_formation, no gene assigned.
- KLMA_70214_folding [cell envelope] => r 1374 2 complex [cytoplasm]. r_1374_2_complex_formation, no gene assigned.
- KLMA_70214_folding [cell envelope] => r 1375 2 complex [cytoplasm]. r_1375_2_complex_formation, no gene assigned.
- KLMA_70214_folding [cell envelope] => r 1376 2 complex [cytoplasm]. r_1376_2_complex_formation, no gene assigned.
- KLMA_70214_folding [cell envelope] => r 1377 2 complex [cytoplasm]. r_1377_2_complex_formation, no gene assigned.
- KLMA_70214_folding [cell envelope] => r 1378 2 complex [cytoplasm]. r_1378_2_complex_formation, no gene assigned.
- KLMA_70214_folding [cell envelope] => r 1379 2 complex [cytoplasm]. r_1379_2_complex_formation, no gene assigned.
- KLMA_70214_folding [cell envelope] => r 1401 2 complex [cytoplasm]. r_1401_2_complex_formation, no gene assigned.
- KLMA_70214_folding [cell envelope] => r 1402 2 complex [cytoplasm]. r_1402_2_complex_formation, no gene assigned.
- KLMA_70214_folding [cell envelope] => r 1403 2 complex [cytoplasm]. r_1403_2_complex_formation, no gene assigned.
- KLMA_70214_folding [cell envelope] => r 1559 2 complex [cytoplasm]. r_1559_2_complex_formation, no gene assigned.
- KLMA_70214_folding [cell envelope] => r 1560 2 complex [cytoplasm]. r_1560_2_complex_formation, no gene assigned.
- H2O [cytoplasm] + KLMA 70216 translocate 3 [cytoplasm] => KLMA_70216 [endoplasmic reticulum] + KLMA_70216_sp [endoplasmic reticulum]. KLMA_70216 Signal peptidase, no gene assigned.
- dolichyl D-mannosyl phosphate [endoplasmic reticulum] + KLMA_70216 [endoplasmic reticulum] => dolichyl phosphate[endoplasmic reticulum] + KLMA_70216_OG_M1 [endoplasmic reticulum]. KLMA_70216_OG_EROG_Pmt2p_Pmt5p_Pmt1p_Pmt6p_Pmt4p_Pmt3p_complex ER O-glycosylation, no gene assigned.
- KLMA_70216_sp [endoplasmic reticulum] => KLMA 70216 sp [cytoplasm]. KLMA_70216_export sp to cytosol, no gene assigned.
- 8 Ubiquitin for Transfer [cytoplasm] + KLMA_70216_OG_M1_misf_G5 [endoplasmic reticulum] => 8 Ubiquitin [cytoplasm] + KLMA 70216 OG M1 misf G6 [cytoplasm]. KLMA_70216_OG_M1_Survaliancecplx formation of misfoled protein_Yos9p_Hrd1p_Hrd3p, no gene assigned.
- KLMA 70216 OG M1 misf G6 [cytoplasm] => D-mannose [endoplasmic reticulum] + KLMA 70216 misfolding [cytoplasm]. KLMA 70216 OG M1 ERAD sec Dsk2p Rad23p Png1p Uba1p complex, no gene assigned.
- H2O [cytoplasm] + GTP [cytoplasm] + KLMA 70216 OG M1 GOG G2 mature[Golgi] [Golgi] => H+ [cytoplasm] + phosphate [cytoplasm] + GDP [cytoplasm] + KLMA_70216_folding [cell envelope]. KLMA 70216 OG M1 GOG G2 mature LDSV Arf1p Sec3p Sec5p Sec6p Sec8p Sec10p Sec15p Exo70p Exo84p Sec4p Chc1p Clc1p, no gene assigned.
- KLMA_70216_folding [cell envelope] => r 0177 7 complex [cytoplasm]. r_0177_7_complex_formation, no gene assigned.
- KLMA 70218 translocate 2 [cytoplasm] => KLMA_70218 [endoplasmic reticulum]. KLMA_70218_Post_translation_PSTB_sec_Get1_Get2_complex, no gene assigned.
- 8 Ubiquitin for Transfer [cytoplasm] + KLMA_70218_GPI_G6_misf_G5 [endoplasmic reticulum] => 8 Ubiquitin [cytoplasm] + KLMA 70218 GPI G6 misf G6 [cytoplasm]. KLMA_70218_GPI_G6_Survaliancecplx formation of misfoled protein_Yos9p_Hrd1p_Hrd3p, no gene assigned.
- H2O [cytoplasm] + GTP [cytoplasm] + KLMA 70218 GPI G6 mature[Golgi] [Golgi] => H+ [cytoplasm] + phosphate [cytoplasm] + GDP [cytoplasm] + KLMA_70218_folding [cell envelope]. KLMA 70218 GPI G6 mature LDSV Arf1p Sec3p Sec5p Sec6p Sec8p Sec10p Sec15p Exo70p Exo84p Sec4p Chc1p Clc1p, no gene assigned.
- KLMA_70218_folding [cell envelope] => r 1567 4 complex [cytoplasm]. r_1567_4_complex_formation, no gene assigned.
- KLMA_70218_folding [cell envelope] => r 1627 4 complex [cytoplasm]. r_1627_4_complex_formation, no gene assigned.
- KLMA_70218_folding [cell envelope] => r 1645 4 complex [cytoplasm]. r_1645_4_complex_formation, no gene assigned.
- KLMA_70218_folding [cell envelope] => r 1652 4 complex [cytoplasm]. r_1652_4_complex_formation, no gene assigned.
- KLMA_70218_folding [cell envelope] => r 1656 4 complex [cytoplasm]. r_1656_4_complex_formation, no gene assigned.
- KLMA_70218_folding [cell envelope] => r 1680 4 complex [cytoplasm]. r_1680_4_complex_formation, no gene assigned.
- H2O [cytoplasm] + KLMA 70223 translocate 3 [cytoplasm] => KLMA_70223 [endoplasmic reticulum] + KLMA_70223_sp [endoplasmic reticulum]. KLMA_70223 Signal peptidase, no gene assigned.
- 2 Glucose(3)Mannose(9)GlucoseNAc(2)-PP-dolichol [endoplasmic reticulum] + KLMA_70223 [endoplasmic reticulum] => 2 dolichyl phosphate[endoplasmic reticulum] + KLMA_70223_G3M9 [endoplasmic reticulum]. KLMA_70223_ERNG_NG_OSTC_complex ER N-glycosylation, no gene assigned.
- KLMA_70223_sp [endoplasmic reticulum] => KLMA 70223 sp [cytoplasm]. KLMA_70223_export sp to cytosol, no gene assigned.
- 8 Ubiquitin for Transfer [cytoplasm] + KLMA_70223_M9_misf_G5 [endoplasmic reticulum] => 8 Ubiquitin [cytoplasm] + KLMA 70223 M9 misf G6 [cytoplasm]. KLMA 70223 M9 ERADM sec Sbh1p Sss1p Ssh1p Cdc48p Ubx2p Ufd1p Npl4p complex, no gene assigned.
- KLMA 70223 M9 misf G6 [cytoplasm] => 4 N-acetyl-alpha-D-glucosamine 1-phosphate [cytoplasm] + 14 D-mannose [endoplasmic reticulum] + KLMA 70223 misfolding [cytoplasm]. KLMA 70223 M9 ERAD sec Dsk2p Rad23p Png1p Uba1p complex, no gene assigned.
- 2 H2O [cytoplasm] + 2 GTP [cytoplasm] + KLMA 70223 M8 GNG G4 mature[Golgi] [Golgi] => 2 H+ [cytoplasm] + 2 phosphate [cytoplasm] + 2 GDP [cytoplasm] + KLMA 70223 M8 GNG G4 mature COPI G1 [cytoplasm]. KLMA 70223 M8 GNG G4 mature GLER COPI formation Arf1p Gea1p Gea2p Rer1p Erd2p Cop1p Sec26p Sec27p Sec21p Ret2p Sec28p Ret3p, no gene assigned.
- KLMA 70223 M8 GNG G4 mature COPI G1 [cytoplasm] => KLMA_70223_mature [endoplasmic reticulum]. KLMA 70223 M8 GNG G4 mature GLER COPI uncoating and fission Rer1p Ret2p Cop1p Sec27p Sec21p Bet1p, no gene assigned.
- H2O [cytoplasm] + KLMA 70251 translocate 3 [cytoplasm] => KLMA_70251 [endoplasmic reticulum] + KLMA_70251_sp [endoplasmic reticulum]. KLMA_70251 Signal peptidase, no gene assigned.
- dolichyl D-mannosyl phosphate [endoplasmic reticulum] + KLMA_70251 [endoplasmic reticulum] => dolichyl phosphate[endoplasmic reticulum] + KLMA_70251_OG_M1 [endoplasmic reticulum]. KLMA_70251_OG_EROG_Pmt2p_Pmt5p_Pmt1p_Pmt6p_Pmt4p_Pmt3p_complex ER O-glycosylation, no gene assigned.
- KLMA_70251_sp [endoplasmic reticulum] => KLMA 70251 sp [cytoplasm]. KLMA_70251_export sp to cytosol, no gene assigned.
- 8 Ubiquitin for Transfer [cytoplasm] + KLMA_70251_OG_M1_misf_G5 [endoplasmic reticulum] => 8 Ubiquitin [cytoplasm] + KLMA 70251 OG M1 misf G6 [cytoplasm]. KLMA 70251 OG M1 ERADM sec Sbh1p Sss1p Ssh1p Cdc48p Ubx2p Ufd1p Npl4p complex, no gene assigned.
- KLMA 70251 OG M1 misf G6 [cytoplasm] => D-mannose [endoplasmic reticulum] + KLMA 70251 misfolding [cytoplasm]. KLMA 70251 OG M1 ERAD sec Dsk2p Rad23p Png1p Uba1p complex, no gene assigned.
- 2 H2O [cytoplasm] + 2 GTP [cytoplasm] + KLMA 70251 OG M1 GOG G2 mature[Golgi] [Golgi] => 2 H+ [cytoplasm] + 2 phosphate [cytoplasm] + 2 GDP [cytoplasm] + KLMA 70251 OG M1 GOG G2 mature COPI G1 [cytoplasm]. KLMA 70251 OG M1 GOG G2 mature GLER COPI formation Arf1p Gea1p Gea2p Rer1p Erd2p Cop1p Sec26p Sec27p Sec21p Ret2p Sec28p Ret3p, no gene assigned.
- KLMA 70251 OG M1 GOG G2 mature COPI G1 [cytoplasm] => KLMA_70251_mature [endoplasmic reticulum]. KLMA 70251 OG M1 GOG G2 mature GLER COPI uncoating and fission Rer1p Ret2p Cop1p Sec27p Sec21p Bet1p, no gene assigned.
- KLMA 70261 peptide [cytoplasm] => KLMA_70261_peptide [mitochondrial membrane]. Importing KLMA_70261 into mm, no gene assigned.
- KLMA_70261_subunit [mitochondrial membrane] => KLMA 70261 subunit [cytoplasm]. export KLMA_70261 subunit from mm, no gene assigned.
- H2O [cytoplasm] + KLMA 70262 translocate 3 [cytoplasm] => KLMA_70262 [endoplasmic reticulum] + KLMA_70262_sp [endoplasmic reticulum]. KLMA_70262 Signal peptidase, no gene assigned.
- 3 Glucose(3)Mannose(9)GlucoseNAc(2)-PP-dolichol [endoplasmic reticulum] + KLMA_70262 [endoplasmic reticulum] => 3 dolichyl phosphate[endoplasmic reticulum] + KLMA_70262_G3M9 [endoplasmic reticulum]. KLMA_70262_ERNG_NG_OSTC_complex ER N-glycosylation, no gene assigned.
- KLMA_70262_sp [endoplasmic reticulum] => KLMA 70262 sp [cytoplasm]. KLMA_70262_export sp to cytosol, no gene assigned.
- 8 Ubiquitin for Transfer [cytoplasm] + KLMA_70262_M9_misf_G5 [endoplasmic reticulum] => 8 Ubiquitin [cytoplasm] + KLMA 70262 M9 misf G6 [cytoplasm]. KLMA 70262 M9 ERADM sec Sbh1p Sss1p Ssh1p Cdc48p Ubx2p Ufd1p Npl4p complex, no gene assigned.
- KLMA 70262 M9 misf G6 [cytoplasm] => 6 N-acetyl-alpha-D-glucosamine 1-phosphate [cytoplasm] + 21 D-mannose [endoplasmic reticulum] + KLMA 70262 misfolding [cytoplasm]. KLMA 70262 M9 ERAD sec Dsk2p Rad23p Png1p Uba1p complex, no gene assigned.
- 2 H2O [cytoplasm] + 2 GTP [cytoplasm] + KLMA 70262 M8 GNG G4 mature[Golgi] [Golgi] => 2 H+ [cytoplasm] + 2 phosphate [cytoplasm] + 2 GDP [cytoplasm] + KLMA 70262 M8 GNG G4 mature COPI G1 [cytoplasm]. KLMA 70262 M8 GNG G4 mature GLER COPI formation Arf1p Gea1p Gea2p Rer1p Erd2p Cop1p Sec26p Sec27p Sec21p Ret2p Sec28p Ret3p, no gene assigned.
- KLMA 70262 M8 GNG G4 mature COPI G1 [cytoplasm] => KLMA_70262_mature [endoplasmic reticulum]. KLMA 70262 M8 GNG G4 mature GLER COPI uncoating and fission Rer1p Ret2p Cop1p Sec27p Sec21p Bet1p, no gene assigned.
- KLMA 70286 peptide [cytoplasm] => KLMA 70286 peptide [mitochondrion]. Importing KLMA_70286 into m, no gene assigned.
- KLMA 70286 subunit [mitochondrion] => KLMA 70286 subunit [cytoplasm]. export KLMA_70286 subunit from m, no gene assigned.
- H2O [cytoplasm] + KLMA 70289 translocate 3 [cytoplasm] => KLMA_70289 [endoplasmic reticulum] + KLMA_70289_sp [endoplasmic reticulum]. KLMA_70289 Signal peptidase, no gene assigned.
- 3 Glucose(3)Mannose(9)GlucoseNAc(2)-PP-dolichol [endoplasmic reticulum] + KLMA_70289 [endoplasmic reticulum] => 3 dolichyl phosphate[endoplasmic reticulum] + KLMA_70289_G3M9 [endoplasmic reticulum]. KLMA_70289_ERNG_NG_OSTC_complex ER N-glycosylation, no gene assigned.
- KLMA_70289_sp [endoplasmic reticulum] => KLMA 70289 sp [cytoplasm]. KLMA_70289_export sp to cytosol, no gene assigned.
- 8 Ubiquitin for Transfer [cytoplasm] + KLMA_70289_M9_misf_G5 [endoplasmic reticulum] => 8 Ubiquitin [cytoplasm] + KLMA 70289 M9 misf G6 [cytoplasm]. KLMA_70289_M9_Survaliancecplx formation of misfoled protein_Yos9p_Hrd1p_Hrd3p, no gene assigned.
- KLMA 70289 M9 misf G6 [cytoplasm] => 6 N-acetyl-alpha-D-glucosamine 1-phosphate [cytoplasm] + 21 D-mannose [endoplasmic reticulum] + KLMA 70289 misfolding [cytoplasm]. KLMA 70289 M9 ERAD sec Dsk2p Rad23p Png1p Uba1p complex, no gene assigned.
- H2O [cytoplasm] + GTP [cytoplasm] + KLMA 70289 M8 GNG G4 mature[Golgi] [Golgi] => H+ [cytoplasm] + phosphate [cytoplasm] + GDP [cytoplasm] + KLMA_70289_folding [cell envelope]. KLMA 70289 M8 GNG G4 mature LDSV Arf1p Sec3p Sec5p Sec6p Sec8p Sec10p Sec15p Exo70p Exo84p Sec4p Chc1p Clc1p, no gene assigned.
- KLMA_70289_folding [cell envelope] => r 1352 2 fwd complex [cytoplasm]. r_1352_2_fwd_complex_formation, no gene assigned.
- KLMA_70289_folding [cell envelope] => r 1352 2 rvs complex [cytoplasm]. r_1352_2_rvs_complex_formation, no gene assigned.
- KLMA_70289_folding [cell envelope] => r 1563 7 fwd complex [cytoplasm]. r_1563_7_fwd_complex_formation, no gene assigned.
- KLMA_70289_folding [cell envelope] => r 1563 7 rvs complex [cytoplasm]. r_1563_7_rvs_complex_formation, no gene assigned.
- H2O [cytoplasm] + KLMA 70295 translocate 3 [cytoplasm] => KLMA_70295 [endoplasmic reticulum] + KLMA_70295_sp [endoplasmic reticulum]. KLMA_70295 Signal peptidase, no gene assigned.
- Glucose(3)Mannose(9)GlucoseNAc(2)-PP-dolichol [endoplasmic reticulum] + KLMA_70295 [endoplasmic reticulum] => dolichyl phosphate[endoplasmic reticulum] + KLMA_70295_G3M9 [endoplasmic reticulum]. KLMA_70295_ERNG_NG_OSTC_complex ER N-glycosylation, no gene assigned.
- KLMA_70295_sp [endoplasmic reticulum] => KLMA 70295 sp [cytoplasm]. KLMA_70295_export sp to cytosol, no gene assigned.
- 8 Ubiquitin for Transfer [cytoplasm] + KLMA_70295_M9_misf_G5 [endoplasmic reticulum] => 8 Ubiquitin [cytoplasm] + KLMA 70295 M9 misf G6 [cytoplasm]. KLMA_70295_M9_Survaliancecplx formation of misfoled protein_Yos9p_Hrd1p_Hrd3p, no gene assigned.
- KLMA 70295 M9 misf G6 [cytoplasm] => 2 N-acetyl-alpha-D-glucosamine 1-phosphate [cytoplasm] + 7 D-mannose [endoplasmic reticulum] + KLMA 70295 misfolding [cytoplasm]. KLMA 70295 M9 ERAD sec Dsk2p Rad23p Png1p Uba1p complex, no gene assigned.
- H2O [cytoplasm] + GTP [cytoplasm] + KLMA 70295 M8 GNG G4 mature[Golgi] [Golgi] => H+ [cytoplasm] + phosphate [cytoplasm] + GDP [cytoplasm] + KLMA_70295_folding [cell envelope]. KLMA 70295 M8 GNG G4 mature LDSV Arf1p Sec3p Sec5p Sec6p Sec8p Sec10p Sec15p Exo70p Exo84p Sec4p Chc1p Clc1p, no gene assigned.
- KLMA_70295_folding [cell envelope] => r 1223 5 complex [cytoplasm]. r_1223_5_complex_formation, no gene assigned.
- KLMA_70295_folding [cell envelope] => r 1225 5 complex [cytoplasm]. r_1225_5_complex_formation, no gene assigned.
- KLMA_70295_folding [cell envelope] => r 1227 5 complex [cytoplasm]. r_1227_5_complex_formation, no gene assigned.
- KLMA_70295_folding [cell envelope] => r 1229 5 complex [cytoplasm]. r_1229_5_complex_formation, no gene assigned.
- KLMA_70295_folding [cell envelope] => r 1231 5 complex [cytoplasm]. r_1231_5_complex_formation, no gene assigned.
- KLMA_70295_folding [cell envelope] => r 1280 5 complex [cytoplasm]. r_1280_5_complex_formation, no gene assigned.
- KLMA_70295_folding [cell envelope] => r 1287 5 complex [cytoplasm]. r_1287_5_complex_formation, no gene assigned.
- KLMA_70295_folding [cell envelope] => r 1290 5 complex [cytoplasm]. r_1290_5_complex_formation, no gene assigned.
- KLMA_70295_folding [cell envelope] => r 1300 4 complex [cytoplasm]. r_1300_4_complex_formation, no gene assigned.
- KLMA_70295_folding [cell envelope] => r 1302 5 complex [cytoplasm]. r_1302_5_complex_formation, no gene assigned.
- 9 ATP [cytoplasm] + 9 H2O [cytoplasm] + KLMA 70301 translocate 3 [cytoplasm] => 9 H+ [cytoplasm] + 9 ADP [cytoplasm] + 9 phosphate [cytoplasm] + KLMA_70301 [endoplasmic reticulum]. KLMA_70301_Post_translation_PSTA_sec_BIP_NEFS_complex, no gene assigned.
- 8 Ubiquitin for Transfer [cytoplasm] + KLMA_70301_misf_G5 [endoplasmic reticulum] => 8 Ubiquitin [cytoplasm] + KLMA 70301 misf G6 [cytoplasm]. KLMA_70301_Survaliancecplx formation of misfoled protein_Yos9p_Hrd1p_Hrd3p, no gene assigned.
- H2O [cytoplasm] + GTP [cytoplasm] + KLMA 70301 mature[Golgi] [Golgi] => H+ [cytoplasm] + phosphate [cytoplasm] + GDP [cytoplasm] + KLMA_70301_folding [cell envelope]. KLMA 70301 mature LDSV Arf1p Sec3p Sec5p Sec6p Sec8p Sec10p Sec15p Exo70p Exo84p Sec4p Chc1p Clc1p, no gene assigned.
- KLMA_70301_folding [cell envelope] => r 1416 2 fwd complex [cytoplasm]. r_1416_2_fwd_complex_formation, no gene assigned.